One subsystem of 1261066.4 (emmamglass/bacterialvaginosis_interactions), a genome-scale metabolic model of Gardnerella vaginalis JCP8108: 20 reactions and 2 genes.
The model file names no subsystems; reactions are grouped by the subsystem or pathway that their identifiers have in BiGG, VMH, KEGG or MetaCyc, so a group may be only a fragment of its pathway.
The model names genes by KEGG entries, such as abs:AZOBR_p1130155. These are probably homologs, not this organism's own genes.

- GSH + 2,3-Epoxyaflatoxin B1 <-> Aflatoxin B1exo-8,9-epoxide-GSH in the cytosol. glutathione-S-transferase (EC 2.5.1.18), encoded by abs:AZOBR_p1130155.
- 2,2-Dichlorooxirane + GSH <-> 2-(S-Glutathionyl)acetyl chloride + Cl- + H+ in the cytosol. 1,1-Dichloroethylene-Epoxide:Glutathione S-(Chloroepoxyethyl)Transferase [2-(S-Glutathionyl)Acetyl-Chloride-Forming] (EC 2.5.1.18), encoded by abs:AZOBR_p1130155.
- TCE + GSH <-> DCVG + H+ + Cl- in the cytosol. Trichloroethene:Glutathione S-(1,2-Dichlorovinyl)Transferase (EC 2.5.1.18), encoded by abs:AZOBR_p1130155.
- GSH + 2-(S-Glutathionyl)acetyl chloride <-> 2-(S-Glutathionyl)acetyl glutathione + H+ + Cl- in the cytosol. 2-(S-Glutathionyl)Acetyl-Chloride:Glutathione 2-(S-Glutathionyl)Acetyltransferase (EC 2.5.1.18), encoded by abs:AZOBR_p1130155.
- Chloroacetyl chloride + GSH <-> S-(2-Chloroacetyl)glutathione + H+ + Cl- in the cytosol. Chloroacetyl-Chloride:Glutathione S-Chloroacetyltransferase (EC 2.5.1.18), encoded by abs:AZOBR_p1130155.
- 1-Nitronaphthalene-5,6-oxide + GSH <-> 1-Nitro-5-hydroxy-6-glutathionyl-5,6-dihydronaphthalene in the cytosol. 1-Nitro-5-Hydroxy-6-Glutathionyl-5,6-Dihydronaphthalene Glutathione-Lyase (Epoxide-Forming) (EC 2.5.1.18), encoded by abs:AZOBR_p1130155.
- 1-Nitronaphthalene-7,8-oxide + GSH <-> 1-Nitro-7-hydroxy-8-glutathionyl-7,8-dihydronaphthalene in the cytosol. 1-Nitro-7-Hydroxy-8-Glutathionyl-7,8-Dihydronaphthalene Glutathione-Lyase (Epoxide-Forming) (EC 2.5.1.18), encoded by abs:AZOBR_p1130155.
- Bromobenzene-2,3-oxide + GSH <-> 2,3-Dihydro-2-S-glutathionyl-3-hydroxy bromobenzene in the cytosol. 2,3-Dihydro-2-S-Glutathionyl-3-Hydroxy Bromobenzene Glutathione-Lyase (Epoxide-Forming) (EC 2.5.1.18), encoded by abs:AZOBR_p1130155.
- Benzo[a]pyrene-cis-7,8-dihydrodiol + GSH <-> 7,8-Dihydro-7-hydroxy-8-S-glutathionyl-benzo[a]pyrene + H2O in the cytosol. 7,8-dihydro-7-hydroxy-8-S-glutathionyl-benzo[a]pyrene hydrolase (EC 2.5.1.18), encoded by abs:AZOBR_p1130155.
- (1S,2R)-Naphthalene epoxide + GSH <-> (1S)-Hydroxy-(2S)-glutathionyl-1,2-dihydronaphthalene in the cytosol. (1S)-Hydroxy-(2S)-Glutathionyl-1,2-Dihydronaphthalene Glutathione-Lyase (Epoxide-Forming) (EC 2.5.1.18), encoded by abs:AZOBR_p1130155.
- 2,2-Dichloroacetaldehyde + GSH <-> S-(2,2-Dichloro-1-hydroxy)ethyl glutathione in the cytosol. S-(2,2-Dichloro-1-Hydroxy)Ethyl-Glutathione 2,2-Dichloroacetaldehyde-Lyase (Glutathione-Forming) (EC 2.5.1.18), encoded by abs:AZOBR_p1130155.
- Benzo[a]pyrene-4,5-oxide + GSH <-> 4,5-Dihydro-4-hydroxy-5-S-glutathionyl-benzo[a]pyrene in the cytosol. 4,5-Dihydro-4-Hydroxy-5-S-Glutathionyl-Benzo[A]Pyrene Glutathione-Lyase (Epoxide-Forming) (EC 2.5.1.18), encoded by abs:AZOBR_p1130155.
- 2-Bromoacetaldehyde + GSH <-> HBr + S-(Formylmethyl)glutathione + H+ in the cytosol. 2-Bromoacetaldehyde:Glutathione S-(Formylmethyl)Transferase (EC 2.5.1.18), encoded by abs:AZOBR_p1130155.
- 1,2-Dibromoethane + GSH <-> Glutathione episulfonium ion + H+ + 2 HBr in the cytosol. 1,2-Dibromoethane:Glutathione Ethylenetransferase (EC 2.5.1.18), encoded by abs:AZOBR_p1130155.
- GSH + (1S,2R)-Naphthalene epoxide <-> (1R)-Glutathionyl-(2R)-hydroxy-1,2-dihydronaphthalene in the cytosol. (1R)-Glutathionyl-(2R)-Hydroxy-1,2-Dihydronaphthalene Glutathione-Lyase (Epoxide-Forming) (EC 2.5.1.18), encoded by abs:AZOBR_p1130155.
- Bromobenzene-3,4-oxide + GSH <-> 3,4-Dihydro-3-hydroxy-4-S-glutathionyl bromobenzene in the cytosol. 3,4-Dihydro-3-Hydroxy-4-S-Glutathionyl Bromobenzene Glutathione-Lyase (Epoxide-Forming) (EC 2.5.1.18), encoded by abs:AZOBR_p1130155.
- GSH + 1-Nitronaphthalene-5,6-oxide <-> 1-Nitro-5-glutathionyl-6-hydroxy-5,6-dihydronaphthalene in the cytosol. 1-Nitro-5-Glutathionyl-6-Hydroxy-5,6-Dihydronaphthalene Glutathione-Lyase (Epoxide-Forming) (EC 2.5.1.18), encoded by abs:AZOBR_p1130155.
- (1R,2S)-Naphthalene epoxide + GSH <-> (1R)-Hydroxy-(2R)-glutathionyl-1,2-dihydronaphthalene in the cytosol. (1R)-Hydroxy-(2R)-Glutathionyl-1,2-Dihydronaphthalene Glutathione-Lyase (Epoxide-Forming) (EC 2.5.1.18), encoded by abs:AZOBR_p1130155.
- GSH + 1-Nitronaphthalene-7,8-oxide <-> 1-Nitro-7-glutathionyl-8-hydroxy-7,8-dihydronaphthalene in the cytosol. 1-Nitro-7-Glutathionyl-8-Hydroxy-7,8-Dihydronaphthalene Glutathione-Lyase (Epoxide-Forming) (EC 2.5.1.18), encoded by abs:AZOBR_p1130155.
- Chloral hydrate + NADH + H+ <-> Trichloroethanol + H2O + NAD in the cytosol. Trichloroethanol:NAD+ oxidoreductase (EC 1.1.1.1), encoded by gvg:HMPREF0421_20841.

Genes: abs:AZOBR_p1130155, gvg:HMPREF0421_20841

Subsystem: Metabolism of xenobiotics by cytochrome P450